267671.5 (emmamglass/PATHGENN): Thiamine metabolism
Organism: Leptospira interrogans serovar Copenhageni str. Fiocruz L1-130
8 reactions and 9 genes.
The model file names no subsystems; reactions are grouped by the subsystem or pathway that their identifiers have in BiGG, VMH, KEGG or MetaCyc, so a group may be only a fragment of its pathway.
Gene identifiers with a prefix, such as lil:LA_3285, appear to be sequence matches in KEGG and can belong to other species.

reaction | equation | compartment | EC | gene rule | PMID
1-Deoxy-D-Xylulose-5-Phosphate Synthase | Pyruvate + H+ + Glyceraldehyde3-phosphate → CO2 + 1-deoxy-D-xylulose5-phosphate | cytosol | 2.2.1.7 | lil:LA_3285 | -
Hydroxymethylpyrimidine Kinase (Phosphorylating) | Toxopyrimidine + ATP ⇌ ADP + H+ + 4-Amino-5-phosphomethyl-2-methylpyrimidine | cytosol | 2.7.1.49 | lic:LIC_10118 | -
Hydroxymethylpyrimidine Phosphokinase | 4-Amino-5-phosphomethyl-2-methylpyrimidine + ATP ⇌ ADP + 4-Amino-2-methyl-5-diphosphomethylpyrimidine | cytosol | 2.7.4.7 | lic:LIC_10118 | -
Tmp-Ppase | 4-Methyl-5--2-phosphoethyl-thiazole + 4-Amino-2-methyl-5-diphosphomethylpyrimidine + H+ ⇌ PPi + Thiamine phosphate | cytosol | 2.5.1.3 | lic:LIC_11915 | -
Rxnqt-4191.D | Thiamine phosphate + H2O → Thiamin + Phosphate + H+ | cytosol | 3.1.3.-, 3.1.3.100, 3.1.3.2 | psuu:Psuf_007680 or llm:llmg_1854 or lic:LIC_10121 or lic:LIC_13193 | -
Thiamin Diphosphate Phosphohydrolase | TPP + H2O ⇌ Phosphate + H+ + Thiamine phosphate | cytosol | 3.6.1.15 | psuu:Psuf_007680 or lic:LIC_10121 or lic:LIC_13193 | -
ATP:thiamin-phosphate phosphotransferase | ATP + Thiamine phosphate → ADP + TPP | cytosol | 2.7.4.16 | lis:LIL_10777 | -
Hydroxyethylthiazole Kinase | 4-Methyl-5--2-hydroxyethyl-thiazole + ATP ⇌ ADP + H+ + 4-Methyl-5--2-phosphoethyl-thiazole | cytosol | 2.7.1.50 | lic:LIC_10800 | -